Fatty acid oxidation in Staphylococcus aureus subsp aureus TCH130
Subsystem of AGORA2 Staphylococcus aureus subsp aureus TCH130, a genome-scale metabolic model of Staphylococcus aureus subsp aureus TCH130, version 2.01. It holds 9 reactions and 8 genes.

reaction | equation | compartment | EC | gene rule | PMID
acetyl-CoA C-acyltransferase (butanoyl-CoA) (r) | Acetyl-CoA + Butanoyl-CoA <=> 3-Oxohexanoyl-CoA + CoA | cytosol | 2.3.1.16 | (HMPREF0774_RS12270 or HMPREF0774_RS15600 or HMPREF0774_RS12775) or (HMPREF0774_RS12270 or HMPREF0774_RS12775) | -
acetyl-CoA C-acyltransferase (hexanoyl-CoA) (r) | Acetyl-CoA + Hexanoyl-CoA (n-C6:0CoA) <=> 3-Oxooctanoyl-CoA + CoA | cytosol | 2.3.1.16 | HMPREF0774_RS12775 or HMPREF0774_RS12270 or HMPREF0774_RS15600 | -
acetyl-CoA C-acyltransferase (octanoyl-CoA) (r) | Acetyl-CoA + Octanoyl-CoA (n-C8:0CoA) <=> 3-Oxodecanoyl-CoA + CoA | cytosol | 2.3.1.16 | HMPREF0774_RS12270 or HMPREF0774_RS15600 or HMPREF0774_RS12775 | -
acetyl-CoA C-acyltransferase (decanoyl-CoA) (r) | Acetyl-CoA + Decanoyl-CoA (n-C10:0CoA) <=> 3-Oxododecanoyl-CoA + CoA | cytosol | 2.3.1.16 | HMPREF0774_RS15600 or HMPREF0774_RS12270 or HMPREF0774_RS12775 | -
acetyl-CoA C-acyltransferase (dodecanoyl-CoA) (r) | Acetyl-CoA + Dodecanoyl-CoA (n-C12:0CoA) <=> 3-Oxotetradecanoyl-CoA + CoA | cytosol | 2.3.1.16 | HMPREF0774_RS15600 or HMPREF0774_RS12270 or HMPREF0774_RS12775 | -
acetyl-CoA C-acyltransferase (tetradecanoyl-CoA) (r) | Acetyl-CoA + Tetradecanoyl-CoA (n-C14:0CoA) <=> 3-oxopalmitoyl-CoA(4-) + CoA | cytosol | 2.3.1.16 | HMPREF0774_RS12775 or HMPREF0774_RS15600 or HMPREF0774_RS12270 | -
Acetyl Coenzyme A Carboxylase | Acetyl-CoA + ATP + Bicarbonate => ADP + H+ + Malonyl-CoA + phosphate | cytosol | 6.4.1.2 | HMPREF0774_RS07665 or HMPREF0774_RS07660 | -
Malonyl Coenzyme A-Acp Transacylase | acyl carrier protein + Malonyl-CoA <=> CoA + Malonyl-[acyl-carrier protein] | cytosol | 2.3.1.85 | HMPREF0774_RS09520 | -
Acetyl Coenzyme A Acp Transacylase | acyl carrier protein + Acetyl-CoA <=> Acetyl-ACP + CoA | cytosol | 2.3.1.38 | HMPREF0774_RS10740 and HMPREF0774_RS10735 | -